378_genome (pavan-kumar-s/community_modelling): 6-hydroxymethyl-dihydropterin diphosphate biosynthesis IV (Plasmodium)
Organism: an organism or community that the file does not name
5 reactions and 1 gene.

1. GTP 7,8-8,9-dihydrolase (rxn00299_c0), EC 3.5.4.16
   H2O + GTP → 2 H+ + Formate + 7,8-Dihydroneopterin 3'-triphosphate  (cytosol)
   Genes: NODE_2_357606_357064
   KEGG R00424; MetaNetX MNXR100453

2. formamidopyrimidine nucleoside triphosphate amidohydrolase (rxn03419_c0), EC 3.5.4.16
   H2O + Formamidopyrimidine nucleoside triphosphate ⇌ H+ + Formate + 2,5-Diaminopyrimidine nucleoside triphosphate  (cytosol)
   Genes: NODE_2_357606_357064
   MetaNetX MNXR105382

3. 2,5-Diaminopyrimidine nucleoside triphosphate mutase (rxn03421_c0), EC 3.5.4.16
   2,5-Diaminopyrimidine nucleoside triphosphate ⇌ 2,5-Diamino-6-(5'-triphosphoryl-3',4'-trihydroxy-2'-oxopentyl)- amino-4-oxopyrimidine  (cytosol)
   Genes: NODE_2_357606_357064
   KEGG R05048; MetaNetX MNXR105383

4. 2-Amino-4-hydroxy-6-(erythro-1,2,3-trihydroxypropyl) dihydropteridine triphosphate hydrolase (rxn03174_c0), EC 3.5.4.16
   2,5-Diamino-6-(5'-triphosphoryl-3',4'-trihydroxy-2'-oxopentyl)- amino-4-oxopyrimidine → H2O + 7,8-Dihydroneopterin 3'-triphosphate  (cytosol)
   Genes: NODE_2_357606_357064
   KEGG R04639; MetaNetX MNXR105370

5. GTP 8,9-hydrolase (rxn00302_c0), EC 3.5.4.16
   H2O + GTP → H+ + Formamidopyrimidine nucleoside triphosphate  (cytosol)
   Genes: NODE_2_357606_357064
   MetaNetX MNXR105308